One subsystem of 412418.11 (emmamglass/PATHGENN), a genome-scale metabolic model of Borrelia recurrentis A1: 6 reactions and 7 genes.
The model file names no subsystems; reactions are grouped by the subsystem or pathway that their identifiers have in BiGG, VMH, KEGG or MetaCyc, so a group may be only a fragment of its pathway.
Identifiers like cazo:G3A45_02800 are KEGG genes, often of other species, which seem to stand in for this genome's matching genes.

1. Coproporphyrinogen-Iii:S-Adenosyl-L-Methionine Oxidoreductase(Decarboxylating), EC 1.3.98.3, 1.3.99.22
   CoproporphyrinogenIII + 2 S-Adenosyl-L-methionine <=> 2 CO2 + 2 L-Methionine + ProtoporphyrinogenIX + 2 5'-Deoxyadenosine  (cytosol)
   Genes: cazo:G3A45_02800

2. Anaerobic Cobalt Chelatase, EC 4.99.1.3
   Co2+ + Sirohydrochlorin <=> Cobalt-precorrin 2 + 2 H+  (cytosol)
   Genes: kal:KALB_1452

3. S-Adenosyl-L-Methionine:Cobalt-Precorrin-5B (C1)-Methyltransferase, EC 2.1.1.195
   Cobalt-precorrin 5B + S-Adenosyl-L-methionine <=> Cobalt-precorrin 6 + S-Adenosyl-homocysteine + H+  (cytosol)
   Genes: fpa:FPR_29210 or pth:PTH_0951

4. S-Adenosyl-L-methionine:precorrin-3B C17-methyltransferase, EC 2.1.1.131
   Precorrin 3B + S-Adenosyl-L-methionine <=> Precorrin 4 + S-Adenosyl-homocysteine + 2 H+  (cytosol)
   Genes: smul:SMUL_1562

5. precorrin-3B C17-methyltransferase, EC 2.1.1.131
   Cobalt-precorrin 3 + S-Adenosyl-L-methionine <=> Cobalt-precorrin 4 + S-Adenosyl-homocysteine + H+  (cytosol)
   Genes: smul:SMUL_1562

6. Magnesium-protoporphyrin IX chelatase, EC 6.6.1.1
   Mg + Protoporphyrin + H2O + ATP <=> Mg-protoporphyrin IX + ADP + Phosphate + 3 H+  (cytosol)
   Genes: elq:Ga0102493_111846 or mka:MK0192

Subsystem: Porphyrin and chlorophyll metabolism